One subsystem of universe_gramneg (cdanielmachado/carveme), a genome-scale metabolic model of an organism or community that the file does not name: 7 reactions.
The model file names no subsystems; reactions are grouped by the subsystem or pathway that their identifiers have in BiGG, VMH, KEGG or MetaCyc, so a group may be only a fragment of its pathway.

- 2-Oxoglutarate + FAD + H2O => CO2 + FADH2 + Succinate in the cytosol. AKO, no gene assigned.
- 2-Oxoglutarate + CoA + Oxidized ferredoxin => H+ + CO2 + Reduced ferredoxin + Succinyl-CoA in the cytosol. 2-oxoglutarate synthase (rev) (EC 1.2.7.3), no gene assigned.
- ATP + Bicarbonate + Pyruvate => ADP + H+ + Oxaloacetate + Phosphate in the cytosol. Pyruvate carboxylase (EC 6.4.1.1), no gene assigned.
- Dihydrolipoamide + NAD+ => H+ + Lipoamide + NADH in the cytosol. Pyruvate dehydrogenase (dihydrolipoamide dehydrogenase) reversible (EC 1.8.1.4), no gene assigned.
- 2-Oxoglutarate + H+ + Lipoamide <=> CO2 + S Succinyldihydrolipoamide in the cytosol. Oxoglutarate dehydrogenase (lipoamide) (EC 1.2.4.2), no gene assigned.
- Fumarate + Menaquinol 6 => Menaquinone 6 + Succinate in the cytosol. FRD5 (EC 1.3.99.1), no gene assigned.
- L-Malate + Menaquinone 6 => Menaquinol 6 + Oxaloacetate in the cytosol. MDH4 (EC 1.1.99.16), no gene assigned.

Subsystem: TCA cycle